One subsystem of bg11-EX_photon_e:95.61-ethylene_28Context_Model (extrevaro/e-merlin), a genome-scale metabolic model of an organism or community that the file does not name: 31 reactions and 25 genes.
The model file names no subsystems; reactions are grouped by the subsystem or pathway that their identifiers have in BiGG, VMH, KEGG or MetaCyc, so a group may be only a fragment of its pathway.

1. Aminobutyraldehyde dehydrogenase, EC 1.2.1.-, 1.2.1.19, 1.2.1.3
   H2O + NAD+ + 4-Aminobutanal -> 2 H+ + NADH + 4-Aminobutanoate  (cytosol)
   Genes: SGL_RS15360

2. 4-aminobutyrate transaminase, EC 2.6.1.19
   4-Aminobutanoate + 2-Oxoglutarate -> L-Glutamate + Succinic semialdehyde  (cytosol)
   Genes: SGL_RS04875

3. Acetylornithine transaminase, EC 2.6.1.11
   N2-Acetyl-L-ornithine + 2-Oxoglutarate <-> L-Glutamate + N-Acetyl-L-glutamate 5-semialdehyde  (cytosol)
   Genes: SGL_RS04875

4. N-acetyl-g-glutamyl-phosphate reductase, EC 1.2.1.38
   NADP+ + Phosphate + N-Acetyl-L-glutamate 5-semialdehyde <-> H+ + NADPH + N-Acetyl-L-glutamyl 5-phosphate  (cytosol)
   Genes: SGL_RS15325

5. N-acetylglutamate synthase, EC 2.3.1.1
   Acetyl-CoA + L-Glutamate -> H+ + N-Acetyl-L-glutamate + CoA  (cytosol)
   Genes: SGL_RS10330

6. Acetylglutamate kinase, EC 2.7.2.8
   ATP C10H12N5O13P3 + N-Acetyl-L-glutamate -> ADP C10H12N5O10P2 + N-Acetyl-L-glutamyl 5-phosphate  (cytosol)
   Genes: SGL_RS05885

7. Glutamate 5-kinase, EC 2.7.2.11
   ATP C10H12N5O13P3 + L-Glutamate -> ADP C10H12N5O10P2 + L-Glutamate 5-phosphate  (cytosol)
   Genes: SGL_RS04550

8. Glutamate-5-semialdehyde dehydrogenase, EC 1.2.1.41
   H+ + NADPH + L-Glutamate 5-phosphate -> NADP+ + Phosphate + L-Glutamate 5-semialdehyde  (cytosol)
   Genes: SGL_RS14025 or SGL_RS14505

9. L-glutamate 5-semialdehyde dehydratase (spontaneous)
   L-Glutamate 5-semialdehyde -> H2O + H+ + 1-Pyrroline-5-carboxylate  (cytosol)

10. Pyrroline-5-carboxylate reductase, EC 1.5.1.2
   2 H+ + NADPH + 1-Pyrroline-5-carboxylate -> NADP+ + L-Proline  (cytosol)
   Genes: SGL_RS17305

11. Proline dehydrogenase, EC 1.5.-.-, 1.5.99.8
   FAD + L-Proline -> H+ + FADH2 + 1-Pyrroline-5-carboxylate  (cytosol)
   Genes: SGL_RS11170

12. Pyrroline-5-carboxylate reductase(nadh), EC 1.5.1.2, 1.5.99.8
   2 H+ + NADH + 1-Pyrroline-5-carboxylate -> NAD+ + L-Proline  (cytosol)
   Genes: SGL_RS17305

13. 1-pyrroline-5-carboxylate dehydrogenase, EC 1.2.1.88, 1.5.1.12
   2 H2O + NAD+ + 1-Pyrroline-5-carboxylate -> H+ + NADH + L-Glutamate  (cytosol)
   Genes: SGL_RS11170

14. Succinate-semialdehyde dehydrogenase (NADP), EC 1.2.1.16, 1.2.1.79
   H2O + NADP+ + Succinic semialdehyde <-> 2 H+ + NADPH + Succinate  (cytosol)
   Genes: SGL_RS12900

15. Carbamoyl-phosphate synthase (glutamine-hydrolysing), EC 6.3.5.5
   H2O + 2 ATP C10H12N5O13P3 + Bicarbonate + L-Glutamine -> 2 ADP C10H12N5O10P2 + 2 H+ + Phosphate + L-Glutamate + Carbamoyl phosphate  (cytosol)
   Genes: SGL_RS03590 and SGL_RS14530 and SGL_RS17390

16. Ornithine carbamoyltransferase, EC 2.1.3.3
   Carbamoyl phosphate + Ornithine <-> H+ + Phosphate + L-Citrulline  (cytosol)
   Genes: SGL_RS16800

17. Argininosuccinate synthase, EC 6.3.4.5
   ATP C10H12N5O13P3 + L-Aspartate + L-Citrulline -> H+ + Diphosphate + AMP C10H12N5O7P + N(omega)-(L-Arginino)succinate  (cytosol)
   Genes: SGL_RS18195

18. Argininosuccinate lyase, EC 4.3.2.1
   N(omega)-(L-Arginino)succinate <-> Fumarate + L-Arginine  (cytosol)
   Genes: SGL_RS05520

19. Arginine decarboxylase, EC 4.1.1.19
   H+ + L-Arginine -> Agmatine + CO2  (cytosol)
   Genes: SGL_RS01915 and SGL_RS17330

20. Agmatinase, EC 3.5.3.11
   H2O + Agmatine -> Putrescine + Urea CH4N2O  (cytosol)
   Genes: SGL_RS02550

21. Spermidine synthase, EC 2.5.1.16
   Putrescine + S-Adenosylmethioninamine -> H+ + 5-Methylthioadenosine + Spermidine  (cytosol)

22. 5  methylthioadenosine phosphorylase, EC 2.4.2.28
   Phosphate + 5-Methylthioadenosine -> Adenine + 5-Methylthio-5-deoxy-D-ribose 1-phosphate  (cytosol)
   Genes: SGL_RS12240

23. 5-methylthioribose-1-phosphate isomerase, EC 5.3.1.23
   5-Methylthio-5-deoxy-D-ribose 1-phosphate -> 5-Methylthio-5-deoxy-D-ribulose 1-phosphate  (cytosol)
   Genes: SGL_RS12395

24. GUANIDINOBUTANAMIDE-NH3-RXN, EC 3.5.1.4
   H2O + 4 Guanidinobutanamide C5H13N4O -> Ammonium + 4 Guanidinobutanoate C5H11N3O2  (cytosol)
   Genes: SGL_RS15160

25. L hydroxyproline reductase  NAD, EC 1.5.1.12, 1.5.1.2
   2 H+ + NADH + L 1 Pyrroline 3 hydroxy 5 carboxylate C5H6NO3 -> NAD+ + Trans 4 Hydroxy L proline C5H9NO3  (cytosol)
   Genes: SGL_RS17305

26. L hydroxyproline reductase  NADP, EC 1.5.1.12, 1.5.1.2
   2 H+ + NADPH + L 1 Pyrroline 3 hydroxy 5 carboxylate C5H6NO3 -> NADP+ + Trans 4 Hydroxy L proline C5H9NO3  (cytosol)
   Genes: SGL_RS17305

27. Ornithine transaminase, EC 2.6.1.13
   2-Oxoglutarate + Ornithine -> L-Glutamate + L-Glutamate 5-semialdehyde  (cytosol)
   Genes: SGL_RS04875

28. N4 AcetylaminobutanalNAD oxidoreductase, EC 1.2.1.3
   H2O + NAD+ + N4 Acetylaminobutanal C6H11NO2 -> 2 H+ + NADH + 4 Acetamidobutanoate C6H10NO3  (cytosol)
   Genes: SGL_RS15360

29. Adenosylmethionine decarboxylase, EC 4.1.1.50
   H+ + S-Adenosyl-L-methionine -> CO2 + S-Adenosylmethioninamine  (cytosol)

30. L-1-pyrroline-3-hydroxy-5-carboxylate dehydrogenase, EC 1.2.1.88, 1.5.1, 1.5.1.12
   2 H2O + NAD+ + L 1 Pyrroline 3 hydroxy 5 carboxylate C5H6NO3 -> H+ + NADH + L erythro 4 Hydroxyglutamate C5H8NO5  (cytosol)
   Genes: SGL_RS11170

31. L erythro 4 Hydroxyglutamate2 oxoglutarate aminotransferase, EC 2.6.1.23
   2-Oxoglutarate + L erythro 4 Hydroxyglutamate C5H8NO5 -> L-Glutamate + 4 Hydroxy 2 oxoglutarate C5H4O6  (cytosol)
   Genes: SGL_RS13785 or SGL_RS16530

Genes: SGL_RS15360, SGL_RS05520, SGL_RS01915, SGL_RS17330, SGL_RS18195, SGL_RS04875, SGL_RS05885, SGL_RS03590, SGL_RS14530, SGL_RS17390, SGL_RS10330, SGL_RS02550, SGL_RS15325, SGL_RS15160, SGL_RS13785, SGL_RS16530, SGL_RS04550, SGL_RS14025, SGL_RS14505, SGL_RS17305, SGL_RS16800, SGL_RS11170, SGL_RS12900, SGL_RS12240, SGL_RS12395

Subsystem: Arginine and proline metabolism